One subsystem of 1359155.3 (emmamglass/Bacterial_Pathogens_GENRE_Database), a genome-scale metabolic model of Anaplasma phagocytophilum str. ApWI1: 3 reactions and 6 genes.
The model file names no subsystems; reactions are grouped by the subsystem or pathway that their identifiers have in BiGG, VMH, KEGG or MetaCyc, so a group may be only a fragment of its pathway.
Identifiers like apd:YYY_00315 are KEGG genes, often of other species, which seem to stand in for this genome's matching genes.

- NAD + Glycine + Tetrahydrofolate ⇌ 5-10-Methylenetetrahydrofolate + NADH + CO2 + NH3 in the cytosol. Aminomethyltransferase (EC 1.4.4.2, 1.8.1.4, 2.1.2.10), encoded by apd:YYY_00315 or mym:A176_000558 or aph:APH_0393.
- 2-Phosphoglycolate + H2O → Glycolate + Phosphate in the cytosol. Phosphoglycolate Phosphatase, Glyoxysomal (EC 3.1.3.18), encoded by aph:APH_0187.
- NAD + Formate → NADH + CO2 in the cytosol. Nad+ Oxidoreductase (EC 1.17.1.9, 1.2.1.2), encoded by colw:A3Q33_18170 or mff:MFFC18_30690.

Subsystem: Glyoxylate and dicarboxylate metabolism